ModelinRefCondition_sqdg183_6_9_12_c (bgoli/cbmpy-dev): Carotenoid biosynthesis
Organism: an organism or community that the file does not name
13 reactions.
The model file names no subsystems; reactions are grouped by the subsystem or pathway that their identifiers have in BiGG, VMH, KEGG or MetaCyc, so a group may be only a fragment of its pathway.

1. Geranylgeranyl-diphosphate_geranylgeranyl-diphosphate geranylgeranyltransferase (PHYTES), EC 2.5.1.32, 2.5.1.99
   2 Geranylgeranyl diphosphate -> Diphosphate + Prephytoene diphosphate  (cytosol)

2. prephytoene diphosphate_geranylgeranyl-diphosphategeranylgeranyltransferase (PHYTES2)
   Prephytoene diphosphate -> Diphosphate + Phytoene  (cytosol)

3. Phytoene dehydrogenase (PHYTEDH1)
   NAD+ + Phytoene -> H+ + NADH + Phytofluene  (cytosol)

4. Phytofluene dehydrogenase(2) (PHYTFDH2)
   NADP+ + Phytofluene -> H+ + NADPH + zeta-Carotene  (cytosol)

5. zeta-carotene desaturase (ZCAROTDH1)
   H+ + O2 + NADPH + zeta-Carotene -> 2 H2O + NADP+ + Neurosporene  (cytosol)

6. zeta-carotene desaturase(2) (ZCAROTDH2)
   H+ + O2 + NADPH + Neurosporene -> 2 H2O + NADP+ + Lycopene  (cytosol)

7. Lycopene cyclase (LYCOPC), EC 5.5.1.19
   Lycopene -> gamma-Carotene  (cytosol)

8. gamma carotene bcyclase (GCATENEC), EC 5.5.1.19
   gamma-Carotene -> beta-Carotene  (cytosol)

9. beta-carotene ketolase (BCAROKE), EC 1.13.99, 1.14.99
   O2 + beta-Carotene -> H2O + Echinenone  (cytosol)

10. beta-carotene hydroxylase (BCAROHX)
   H+ + O2 + NADPH + beta-Carotene -> H2O + NADP+ + beta-Cryptoxanthin  (cytosol)

11. beta-carotene hydroxylase (BCAROHX2)
   H+ + O2 + NADPH + beta-Cryptoxanthin -> H2O + NADP+ + Zeaxanthin  (cytosol)

12. Phytofluene dehydrogenase (PHYTFDH1)
   NAD+ + Phytofluene -> H+ + NADH + zeta-Carotene  (cytosol)

13. Phytoene dehydrogenase(2) (PHYTEDH2)
   NADP+ + Phytoene -> H+ + NADPH + Phytofluene  (cytosol)